Methylglyoxal Metabolism in Achromobacter xylosoxidans
Subsystem of Achromobacter xylosoxidans GCA_001299335.1 (cristalzucsd/Achromobacter_xylosoxidans), a genome-scale metabolic model of Achromobacter xylosoxidans. It holds 6 reactions and 8 genes.
The model file names no subsystems; reactions are grouped by the subsystem or pathway that their identifiers have in BiGG, VMH, KEGG or MetaCyc, so a group may be only a fragment of its pathway.

- Dihydroxyacetone phosphate → Phosphate + Methylglyoxal in the cytoplasm. Methylglyoxal synthase (EC 4.2.3.3), encoded by G_CUJ96044__46__1. Rhea 17939, 17938; KEGG R01016; MetaNetX MNXR101551.
- Reduced glutathione + Methylglyoxal → (R)-S-Lactoylglutathione in the cytoplasm. Lactoylglutathione lyase (EC 4.4.1.5), encoded by G_CUK20857__46__1. Rhea 19071, 19072; KEGG R02530; MetaNetX MNXR100355.
- (R)-S-Lactoylglutathione + H2O → H+ + Reduced glutathione + D-Lactate in the cytoplasm. Hydroxyacylglutathione hydrolase (EC 3.1.2.6), encoded by G_CUK12409__46__1. Rhea 25246, 25247; KEGG R01736; MetaNetX MNXR100353.
- H+ + Methylglyoxal + NADPH → NADP+ + Acetol cytosol in the cytoplasm. Aldose reductase (methylglyoxal) (EC 1.1.1.-), encoded by G_CUJ90142__46__1 or G_CUJ97386__46__1 or G_CUJ88698__46__1. Rhea 27986, 27988; KEGG R02528; MetaNetX MNXR95788.
- H+ + Methylglyoxal + NADH → NAD+ + Acetol cytosol in the cytoplasm. Aldose reductase (methylglyoxal) (nadh), encoded by G_CUK19680__46__1.
- H+ + Methylglyoxal + NADH → NAD+ + D-Lactaldehyde in the cytoplasm. D-Lactaldehyde:NAD+ 1-oxidoreductase (EC 1.1.1.79, 1.1.1.78), encoded by G_CUK03946__46__1. Rhea 24531, 24529; KEGG R02527; MetaNetX MNXR101008.

Genes: G_CUK20857__46__1, G_CUK12409__46__1, G_CUJ90142__46__1, G_CUJ97386__46__1, G_CUJ88698__46__1, G_CUK19680__46__1, G_CUK03946__46__1, G_CUJ96044__46__1